# Cardiolipin Biosynthesis CL(i-13:0/a-13:0/a-13:0/a-21:0)[rac] (SMP0357504)

Organism: Homo sapiens
Category: Metabolite Pathway / Metabolic

## Description
Cardiolipin (CL) is an important component of the inner mitochondrial membrane where it constitutes about 20% of the total lipid composition. It is essential for the optimal function of numerous enzymes that are involved in mitochondrial energy metabolism (Wikipedia). Cardiolipin biosynthesis occurs mainly in the mitochondria, but there also exists an alternative synthesis route for CDP-diacylglycerol that takes place in the endoplasmic reticulum. This second route may supplement this pathway. All membrane-localized enzymes are coloured dark green in the image. First, dihydroxyacetone phosphate (or glycerone phosphate) from glycolysis is used by the cytosolic enzyme glycerol-3-phosphate dehydrogenase [NAD(+)] to synthesize sn-glycerol 3-phosphate. Second, the mitochondrial outer membrane enzyme glycerol-3-phosphate acyltransferase esterifies an acyl-group to the sn-1 position of sn-glycerol 3-phosphate to form 1-acyl-sn-glycerol 3-phosphate (lysophosphatidic acid or LPA). Third, the enzyme 1-acyl-sn-glycerol-3-phosphate acyltransferase converts LPA into phosphatidic acid (PA or 1,2-diacyl-sn-glycerol 3-phosphate) by esterifying an acyl-group to the sn-2 position of the glycerol backbone. PA is then transferred to the inner mitochondrial membrane to continue cardiolipin synthesis. Fourth, magnesium-dependent phosphatidate cytidylyltransferase catalyzes the conversion of PA into CDP-diacylglycerol. Fifth, CDP-diacylglycerol--glycerol-3-phosphate 3-phosphatidyltransferase synthesizes phosphatidylglycerophosphate (PGP). Sixth, phosphatidylglycerophosphatase and protein-tyrosine phosphatase dephosphorylates PGP to form phosphatidylglycerol (PG). Last, cardiolipin synthase catalyzes the synthesis of cardiolipin by transferring a phosphatidyl group from a second CDP-diacylglycerol to PG. It requires a divalent metal cation cofactor.

## Reactions among these elements
1. Dihydroxyacetone phosphate + NADH => Glycerol 3-phosphate + NAD; enzyme: Glycerol-3-phosphate dehydrogenase [NAD(+)], cytoplasmic (GPD1)
2. Isotridecanoyl-CoA + Glycerol 3-phosphate => Coenzyme A + LysoPA(i-13:0/0:0); enzyme: Glycerol-3-phosphate acyltransferase (GPAM)
3. LysoPA(i-13:0/0:0) + Anteisotridecanoyl-CoA => PA(i-13:0/a-13:0) + Coenzyme A; enzyme: 1-Acyl-sn-glycerol-3-phosphate acyltransferase epsilon (AGPAT5)
4. Cytidine triphosphate + PA(i-13:0/a-13:0) => Pyrophosphate + CDP-DG(i-13:0/a-13:0); enzyme: Phosphatidate cytidylyltransferase 2 (CDS2)
5. CDP-DG(i-13:0/a-13:0) + Glycerol 3-phosphate => PGP(i-13:0/a-13:0) + Cytidine monophosphate; enzyme: CDP-diacylglycerol--glycerol-3-phosphate 3-phosphatidyltransferase, mitochondrial (PGS1)

## Proteins
Glycerol-3-phosphate dehydrogenase [NAD(+)], cytoplasmic (GPD1, P21695); 1-Acyl-sn-glycerol-3-phosphate acyltransferase epsilon (AGPAT5, Q9NUQ2); Phosphatidate cytidylyltransferase 2 (CDS2, O95674); CDP-diacylglycerol--glycerol-3-phosphate 3-phosphatidyltransferase, mitochondrial (PGS1, Q32NB8); Phosphatidylglycerophosphatase and protein-tyrosine phosphatase 1 (PTPMT1, Q8WUK0); Cardiolipin synthase (CRLS1, Q9UJA2); Glycerol-3-phosphate acyltransferase

## Genes in the diagram
GPAM

## Metabolites
Anteisotridecanoyl-CoA; CDP-DG(a-13:0/a-21:0); CDP-DG(i-13:0/a-13:0); Coenzyme A; Cytidine monophosphate; Cytidine triphosphate; Dihydroxyacetone phosphate; Glycerol 3-phosphate; Hydrogen Ion; Isotridecanoyl-CoA; LysoPA(i-13:0/0:0); NAD; NADH; PA(i-13:0/a-13:0); PG(16:0/16:0); PGP(i-13:0/a-13:0); Phosphate; Pyrophosphate; Water

## References
PMID 16678169, PMID 21173190, PMID 22409430, PMID 16460752, PMID 24549054, PMID 7772607, PMID 14702039, PMID 17974005